# Biosynthesis of cofactors - Erwinia rhapontici (part 1 of 2)
KEGG pathway erp01240
Organism: Erwinia rhapontici (Prokaryotes > Bacteria > Enterobacteria > Erwinia)
Derived from the reference map by orthology, which does not show that the pathway is active here.
Class: Pathway map

[Heme biosynthesis, plants and bacteria, glutamate => heme (module M00121, complete in this genome)]
1. L-Glutamate => L-Glutamyl-tRNA(Glu). tRNA(Glu) + L-Glutamate + ATP <=> L-Glutamyl-tRNA(Glu) + Diphosphate + AMP (R05578, EC 6.1.1.17). Catalysed by glutamyl-tRNA synthetase: gltX (LJN55_16780).
2. L-Glutamyl-tRNA(Glu) => (S)-4-Amino-5-oxopentanoate. L-Glutamyl-tRNA(Glu) + NADPH + H+ <=> (S)-4-Amino-5-oxopentanoate + tRNA(Glu) + NADP+ (R04109, EC 1.2.1.70). Catalysed by glutamyl-tRNA reductase: hemA (LJN55_10050).
3. (S)-4-Amino-5-oxopentanoate => 5-Aminolevulinate. 5-Aminolevulinate <=> (S)-4-Amino-5-oxopentanoate (R02272, EC 5.4.3.8). Catalysed by glutamate-1-semialdehyde 2,1-aminomutase: hemL (LJN55_18920).
4. 5-Aminolevulinate => Porphobilinogen. 2 5-Aminolevulinate <=> Porphobilinogen + 2 H2O (R00036, EC 4.2.1.24). Catalysed by porphobilinogen synthase: hemB (LJN55_13595).
5. Porphobilinogen => Hydroxymethylbilane. 4 Porphobilinogen + H2O <=> Hydroxymethylbilane + 4 Ammonia (R00084, EC 2.5.1.61). Catalysed by hydroxymethylbilane synthase: hemC (LJN55_22060).
6. Hydroxymethylbilane => Uroporphyrinogen III. Hydroxymethylbilane <=> Uroporphyrinogen III + H2O (R03165, EC 4.2.1.75). Catalysed by uroporphyrinogen-III synthase: hemD (LJN55_22065).
7. Uroporphyrinogen III => Coproporphyrinogen III. Uroporphyrinogen III <=> Coproporphyrinogen III + 4 CO2 (R03197, EC 4.1.1.37). Catalysed by uroporphyrinogen decarboxylase: hemE (LJN55_21675).
8. Coproporphyrinogen III => Protoporphyrinogen IX. Coproporphyrinogen III + Oxygen <=> Protoporphyrinogen IX + 2 CO2 + 2 H2O (R03220, EC 1.3.3.3). Catalysed by coproporphyrinogen III oxidase: hemF (LJN55_16930). Alternatively: Coproporphyrinogen III + 2 S-Adenosyl-L-methionine <=> Protoporphyrinogen IX + 2 CO2 + 2 L-Methionine + 2 5'-Deoxyadenosine (R06895, EC 1.3.98.3). Catalysed by oxygen-independent coproporphyrinogen III oxidase: hemN (LJN55_23060).
9. Protoporphyrinogen IX => Protoporphyrin. Protoporphyrinogen IX + 3 Quinone <=> Protoporphyrin + 3 Hydroquinone (R09489, EC 1.3.5.3). Catalysed by menaquinone-dependent protoporphyrinogen oxidase: hemG (LJN55_21830).
10. Protoporphyrin => Heme. Protoporphyrin + Fe2+ <=> Heme + 2 H+ (R00310, EC 4.98.1.1). Catalysed by protoporphyrin/coproporphyrin ferrochelatase: hemH (LJN55_05395).

[Ubiquinone biosynthesis, prokaryotes, chorismate (+ polyprenyl-PP) => ubiquinol (module M00117, complete in this genome)]
1. Chorismate <=> 4-Hydroxybenzoate. 4-Hydroxybenzoate + Pyruvate <=> Chorismate (R01302, EC 4.1.3.40). Catalysed by chorismate lyase: ubiC (LJN55_21545).
2. 4-Hydroxybenzoate + all-trans-Polyprenyl diphosphate => 4-Hydroxy-3-polyprenylbenzoate. all-trans-Polyprenyl diphosphate + 4-Hydroxybenzoate <=> 4-Hydroxy-3-polyprenylbenzoate + Diphosphate (R05000, EC 2.5.1.39). Catalysed by 4-hydroxybenzoate polyprenyltransferase: ubiA (LJN55_21540).
3. 4-Hydroxy-3-polyprenylbenzoate => 2-Polyprenylphenol. 2-Polyprenylphenol + CO2 <=> 4-Hydroxy-3-polyprenylbenzoate (R04985, EC 4.1.1.98). Catalysed by 4-hydroxy-3-polyprenylbenzoate decarboxylase: ubiD (LJN55_21865).
4. 2-Polyprenylphenol => 2-Polyprenyl-6-hydroxyphenol. 2-Polyprenylphenol + NADPH + H+ + Oxygen <=> 2-Polyprenyl-6-hydroxyphenol + NADP+ + H2O (R08768, EC 1.14.13.240). Catalysed by 2-polyprenylphenol 6-hydroxylase: ubiI (LJN55_04355).
5. 2-Polyprenyl-6-hydroxyphenol => 2-Polyprenyl-6-methoxyphenol. 2-Polyprenyl-6-hydroxyphenol + S-Adenosyl-L-methionine <=> 2-Polyprenyl-6-methoxyphenol + S-Adenosyl-L-homocysteine (R08769, EC 2.1.1.222). Catalysed by 2-polyprenyl-6-hydroxyphenyl methylase / 3-demethylubiquinone-9 3-methyltransferase: ubiG (LJN55_15825).
6. 2-Polyprenyl-6-methoxyphenol => 2-Methoxy-6-all-trans-polyprenyl-1,4-benzoquinol. 2-Polyprenyl-6-methoxyphenol + Oxygen <=> 2-Methoxy-6-all-trans-polyprenyl-1,4-benzoquinol + H2O (R12658, EC 1.14.13.-). Catalysed by 2-octaprenyl-6-methoxyphenol hydroxylase: ubiH (LJN55_04350).
7. 2-Methoxy-6-all-trans-polyprenyl-1,4-benzoquinol => 5-Methoxy-2-methyl-3-(all-trans-polyprenyl)benzene-1,4-diol. S-Adenosyl-L-methionine + 2-Methoxy-6-all-trans-polyprenyl-1,4-benzoquinol <=> S-Adenosyl-L-homocysteine + 5-Methoxy-2-methyl-3-(all-trans-polyprenyl)benzene-1,4-diol (R09737, EC 2.1.1.201). Catalysed by demethylmenaquinone methyltransferase / 2-methoxy-6-polyprenyl-1,4-benzoquinol methylase: ubiE (LJN55_21905).
8. 5-Methoxy-2-methyl-3-(all-trans-polyprenyl)benzene-1,4-diol => 3-Demethylubiquinol. 5-Methoxy-2-methyl-3-(all-trans-polyprenyl)benzene-1,4-diol + Reduced acceptor + Oxygen <=> 3-Demethylubiquinol + Acceptor + H2O (R12067, EC 1.14.99.60). Catalysed by 3-demethoxyubiquinol 3-hydroxylase: ubiF (LJN55_06190).
9. 3-Demethylubiquinol => Ubiquinol. S-Adenosyl-L-methionine + 3-Demethylubiquinol <=> S-Adenosyl-L-homocysteine + Ubiquinol (R12657, EC 2.1.1.64). Catalysed by 2-polyprenyl-6-hydroxyphenyl methylase / 3-demethylubiquinone-9 3-methyltransferase: ubiG.

[Riboflavin biosynthesis, plants and bacteria, GTP => riboflavin/FMN/FAD (module M00125, complete in this genome)]
1. GTP => 2,5-Diamino-6-(5-phospho-D-ribosylamino)pyrimidin-4(3H)-one. GTP + 4 H2O <=> Formate + 2,5-Diamino-6-(5-phospho-D-ribosylamino)pyrimidin-4(3H)-one + 2 Orthophosphate (R00425, EC 3.5.4.25). Catalysed by GTP cyclohydrolase II: ribA (LJN55_12635).
2. 2,5-Diamino-6-(5-phospho-D-ribosylamino)pyrimidin-4(3H)-one => 5-Amino-6-(5'-phosphoribosylamino)uracil. 2,5-Diamino-6-(5-phospho-D-ribosylamino)pyrimidin-4(3H)-one + H2O <=> 5-Amino-6-(5'-phosphoribosylamino)uracil + Ammonia (R03459, EC 3.5.4.26). Catalysed by diaminohydroxyphosphoribosylaminopyrimidine deaminase / 5-amino-6-(5-phosphoribosylamino)uracil reductase: ribD (LJN55_05015).
3. 5-Amino-6-(5'-phosphoribosylamino)uracil => 5-Amino-6-(5'-phospho-D-ribitylamino)uracil. 5-Amino-6-(5'-phospho-D-ribitylamino)uracil + NADP+ <=> 5-Amino-6-(5'-phosphoribosylamino)uracil + NADPH + H+ (R03458, EC 1.1.1.193). Catalysed by diaminohydroxyphosphoribosylaminopyrimidine deaminase / 5-amino-6-(5-phosphoribosylamino)uracil reductase: ribD.
4. 5-Amino-6-(5'-phospho-D-ribitylamino)uracil => 5-Amino-6-(1-D-ribitylamino)uracil. 5-Amino-6-(5'-phospho-D-ribitylamino)uracil + H2O <=> 5-Amino-6-(1-D-ribitylamino)uracil + Orthophosphate (R07280, EC 3.1.3.104). Catalysed by FMN hydrolase / 5-amino-6-(5-phospho-D-ribitylamino)uracil phosphatase: yigB (LJN55_21995).
5. New starting compound: D-Ribulose 5-phosphate => L-3,4-Dihydroxybutan-2-one 4-phosphate. D-Ribulose 5-phosphate <=> L-3,4-Dihydroxybutan-2-one 4-phosphate + Formate (R07281, EC 4.1.99.12). Catalysed by 3,4-dihydroxy 2-butanone 4-phosphate synthase: ribB (LJN55_03185).
6. 5-Amino-6-(1-D-ribitylamino)uracil + L-3,4-Dihydroxybutan-2-one 4-phosphate => 6,7-Dimethyl-8-(D-ribityl)lumazine. 5-Amino-6-(1-D-ribitylamino)uracil + L-3,4-Dihydroxybutan-2-one 4-phosphate <=> 6,7-Dimethyl-8-(D-ribityl)lumazine + 2 H2O + Orthophosphate (R04457, EC 2.5.1.78). Catalysed by 6,7-dimethyl-8-ribityllumazine synthase: ribE (LJN55_05020).
7. 6,7-Dimethyl-8-(D-ribityl)lumazine => Riboflavin. Reaction R00066. No gene is listed for this step.
8. Riboflavin => FMN. ATP + Riboflavin <=> ADP + FMN (R00549, EC 2.7.1.26). Catalysed by riboflavin kinase / FMN adenylyltransferase: ribF (LJN55_19650).
9. FMN => FAD. ATP + FMN <=> Diphosphate + FAD (R00161, EC 2.7.7.2). Catalysed by riboflavin kinase / FMN adenylyltransferase: ribF.

[Tetrahydrofolate biosynthesis, GTP => THF (module M00126, complete in this genome)]
1. GTP => Formamidopyrimidine nucleoside triphosphate. GTP + H2O <=> Formamidopyrimidine nucleoside triphosphate (R00428, EC 3.5.4.16). Catalysed by GTP cyclohydrolase IA: folE (LJN55_15500).
2. Formamidopyrimidine nucleoside triphosphate => 2,5-Diaminopyrimidine nucleoside triphosphate. Formamidopyrimidine nucleoside triphosphate + H2O <=> 2,5-Diaminopyrimidine nucleoside triphosphate + Formate (R05046, EC 3.5.4.16). Catalysed by GTP cyclohydrolase IA: folE.
3. 2,5-Diaminopyrimidine nucleoside triphosphate <=> 2,5-Diamino-6-(5'-triphosphoryl-3',4'-trihydroxy-2'-oxopentyl)-amino-4-oxopyrimidine (R05048, EC 3.5.4.16). Catalysed by GTP cyclohydrolase IA: folE.
4. 2,5-Diamino-6-(5'-triphosphoryl-3',4'-trihydroxy-2'-oxopentyl)-amino-4-oxopyrimidine => 7,8-Dihydroneopterin 3'-triphosphate. 7,8-Dihydroneopterin 3'-triphosphate + H2O <=> 2,5-Diamino-6-(5'-triphosphoryl-3',4'-trihydroxy-2'-oxopentyl)-amino-4-oxopyrimidine (R04639, EC 3.5.4.16). Catalysed by GTP cyclohydrolase IA: folE.
5. 7,8-Dihydroneopterin 3'-triphosphate => Dihydroneopterin phosphate. 7,8-Dihydroneopterin 3'-triphosphate + H2O <=> Dihydroneopterin phosphate + Diphosphate (R04638, EC 3.6.1.67). Catalysed by dihydroneopterin triphosphate diphosphatase: nudB (LJN55_13385).
6. Dihydroneopterin phosphate => 7,8-Dihydroneopterin. Reaction R04621. No gene is listed for this step.
Alternative to steps 5-6: 7,8-Dihydroneopterin 3'-triphosphate => 7,8-Dihydroneopterin. 7,8-Dihydroneopterin 3'-triphosphate + 3 H2O <=> 7,8-Dihydroneopterin + 3 Orthophosphate (R04620, EC 3.1.3.1). Catalysed by alkaline phosphatase: phoA (LJN55_13675).
7. 7,8-Dihydroneopterin => 6-(Hydroxymethyl)-7,8-dihydropterin. 7,8-Dihydroneopterin <=> Glycolaldehyde + 6-(Hydroxymethyl)-7,8-dihydropterin (R03504, EC 4.1.2.25). Catalysed by 7,8-dihydroneopterin aldolase/epimerase/oxygenase: folB (LJN55_03145).
8. 6-(Hydroxymethyl)-7,8-dihydropterin => 6-Hydroxymethyl-7,8-dihydropterin diphosphate. ATP + 6-(Hydroxymethyl)-7,8-dihydropterin <=> AMP + 6-Hydroxymethyl-7,8-dihydropterin diphosphate (R03503, EC 2.7.6.3). Catalysed by 2-amino-4-hydroxy-6-hydroxymethyldihydropteridine diphosphokinase: folK (LJN55_19015).
9. From the product of step 7: 6-(Hydroxymethyl)-7,8-dihydropterin => Dihydropteroate. 6-(Hydroxymethyl)-7,8-dihydropterin + 4-Aminobenzoate <=> Dihydropteroate + H2O (R03066, EC 2.5.1.15). Catalysed by dihydropteroate synthase: folP (LJN55_02690).
10. From the product of step 8: 6-Hydroxymethyl-7,8-dihydropterin diphosphate => Dihydropteroate. 6-Hydroxymethyl-7,8-dihydropterin diphosphate + 4-Aminobenzoate <=> Diphosphate + Dihydropteroate (R03067, EC 2.5.1.15). Catalysed by dihydropteroate synthase: folP.
11. Dihydropteroate => Dihydrofolate. ATP + Dihydropteroate + L-Glutamate <=> ADP + Orthophosphate + Dihydrofolate (R02237, EC 6.3.2.12, 6.3.2.17). Catalysed by dihydrofolate synthase / folylpolyglutamate synthase: folC (LJN55_16125).
12. Dihydrofolate <=> Tetrahydrofolate. Tetrahydrofolate + NAD+ <=> Dihydrofolate + NADH + H+ (R00936, EC 1.5.1.3). Catalysed by dihydrofolate reductase: folA (LJN55_19550). Alternatively: Tetrahydrofolate + NADP+ <=> Dihydrofolate + NADPH + H+ (R00939, EC 1.5.1.3). Catalysed by dihydrofolate reductase: folA.

[Siroheme biosynthesis, glutamyl-tRNA => siroheme (module M00846, complete in this genome)]
1. L-Glutamyl-tRNA(Glu) => (S)-4-Amino-5-oxopentanoate. Reaction R04109 (hemA), as in step 2 of module M00121.
2. (S)-4-Amino-5-oxopentanoate => 5-Aminolevulinate. Reaction R02272 (hemL), as in step 3 of module M00121.
3. 5-Aminolevulinate => Porphobilinogen. Reaction R00036 (hemB), as in step 4 of module M00121.
4. Porphobilinogen => Hydroxymethylbilane. Reaction R00084 (hemC), as in step 5 of module M00121.
5. Hydroxymethylbilane => Uroporphyrinogen III. Reaction R03165 (hemD), as in step 6 of module M00121.
6. Uroporphyrinogen III => Precorrin 2. 2 S-Adenosyl-L-methionine + Uroporphyrinogen III <=> 2 S-Adenosyl-L-homocysteine + Precorrin 2 (R03194, EC 2.1.1.107). Catalysed by uroporphyrin-III C-methyltransferase / precorrin-2 dehydrogenase / sirohydrochlorin ferrochelatase: cysG (LJN55_18135); uroporphyrin-III C-methyltransferase: cobA (LJN55_10175); uroporphyrin-III C-methyltransferase: hemX (LJN55_22070).
7. Precorrin 2 => Sirohydrochlorin. Precorrin 2 + NAD+ <=> Sirohydrochlorin + NADH + H+ (R03947, EC 1.3.1.76). Catalysed by uroporphyrin-III C-methyltransferase / precorrin-2 dehydrogenase / sirohydrochlorin ferrochelatase: cysG.
8. Sirohydrochlorin => Siroheme. Siroheme + 2 H+ <=> Fe2+ + Sirohydrochlorin (R02864, EC 4.99.1.4). Catalysed by uroporphyrin-III C-methyltransferase / precorrin-2 dehydrogenase / sirohydrochlorin ferrochelatase: cysG.

[Menaquinone biosynthesis, chorismate (+ polyprenyl-PP) => menaquinol (module M00116, complete in this genome)]
1. Chorismate <=> Isochorismate. Reaction R01717. No gene is listed for this step.
2. Isochorismate => 2-Succinyl-5-enolpyruvyl-6-hydroxy-3-cyclohexene-1-carboxylate. Isochorismate + 2-Oxoglutarate <=> 2-Succinyl-5-enolpyruvyl-6-hydroxy-3-cyclohexene-1-carboxylate + CO2 (R08165, EC 2.2.1.9). Catalysed by 2-succinyl-5-enolpyruvyl-6-hydroxy-3-cyclohexene-1-carboxylate synthase: menD (LJN55_15870).
3. 2-Succinyl-5-enolpyruvyl-6-hydroxy-3-cyclohexene-1-carboxylate => (1R,6R)-6-Hydroxy-2-succinylcyclohexa-2,4-diene-1-carboxylate. 2-Succinyl-5-enolpyruvyl-6-hydroxy-3-cyclohexene-1-carboxylate <=> (1R,6R)-6-Hydroxy-2-succinylcyclohexa-2,4-diene-1-carboxylate + Pyruvate (R08166, EC 4.2.99.20). Catalysed by 2-succinyl-6-hydroxy-2,4-cyclohexadiene-1-carboxylate synthase: menH (LJN55_15865).
4. (1R,6R)-6-Hydroxy-2-succinylcyclohexa-2,4-diene-1-carboxylate => 2-Succinylbenzoate. 2-Succinylbenzoate + H2O <=> (1R,6R)-6-Hydroxy-2-succinylcyclohexa-2,4-diene-1-carboxylate (R04031, EC 4.2.1.113). Catalysed by o-succinylbenzoate synthase: menC (LJN55_15855).
5. 2-Succinylbenzoate => 2-Succinylbenzoyl-CoA. ATP + 2-Succinylbenzoate + CoA <=> AMP + Diphosphate + 2-Succinylbenzoyl-CoA (R04030, EC 6.2.1.26). Catalysed by o-succinylbenzoate---CoA ligase: menE (LJN55_15850).
6. 2-Succinylbenzoyl-CoA => 1,4-Dihydroxy-2-naphthoyl-CoA. 2-Succinylbenzoyl-CoA <=> 1,4-Dihydroxy-2-naphthoyl-CoA + H2O (R07263, EC 4.1.3.36). Catalysed by naphthoate synthase: menB (LJN55_15860).
7. 1,4-Dihydroxy-2-naphthoyl-CoA => 1,4-Dihydroxy-2-naphthoate. 1,4-Dihydroxy-2-naphthoyl-CoA + H2O <=> 1,4-Dihydroxy-2-naphthoate + CoA (R07262, EC 3.1.2.28). Catalysed by 1,4-dihydroxy-2-naphthoyl-CoA hydrolase: LJN55_02630, LJN55_10470.
8. 1,4-Dihydroxy-2-naphthoate + all-trans-Polyprenyl diphosphate => Demethylmenaquinol. Reaction R10757. No gene is listed for this step.
9. Demethylmenaquinol => Menaquinol. Demethylmenaquinol + S-Adenosyl-L-methionine <=> Menaquinol + S-Adenosyl-L-homocysteine (R09736, EC 2.1.1.163). Catalysed by demethylmenaquinone methyltransferase / 2-methoxy-6-polyprenyl-1,4-benzoquinol methylase: ubiE.

[Pyridoxal phosphate biosynthesis, erythrose-4P => pyridoxal-P (module M00124, complete in this genome)]
1. D-Erythrose 4-phosphate <=> 4-Phospho-D-erythronate. D-Erythrose 4-phosphate + NAD+ + H2O <=> 4-Phospho-D-erythronate + NADH + H+ (R01825, EC 1.2.1.72). Catalysed by D-erythrose 4-phosphate dehydrogenase: epd (LJN55_04280).
2. 4-Phospho-D-erythronate <=> 2-Oxo-3-hydroxy-4-phosphobutanoate. 4-Phospho-D-erythronate + NAD+ <=> 2-Oxo-3-hydroxy-4-phosphobutanoate + NADH + H+ (R04210, EC 1.1.1.290). Catalysed by erythronate-4-phosphate dehydrogenase: pdxB (LJN55_16150).
3. 2-Oxo-3-hydroxy-4-phosphobutanoate <=> O-Phospho-4-hydroxy-L-threonine. O-Phospho-4-hydroxy-L-threonine + 2-Oxoglutarate <=> 2-Oxo-3-hydroxy-4-phosphobutanoate + L-Glutamate (R05085, EC 2.6.1.52). Catalysed by phosphoserine aminotransferase: serC (LJN55_07485).
4. O-Phospho-4-hydroxy-L-threonine => 2-Amino-3-oxo-4-phosphonooxybutyrate. O-Phospho-4-hydroxy-L-threonine + NAD+ <=> 2-Amino-3-oxo-4-phosphonooxybutyrate + NADH + H+ (R05681, EC 1.1.1.262). Catalysed by 4-hydroxythreonine-4-phosphate dehydrogenase: pdxA (LJN55_19530).
5. 2-Amino-3-oxo-4-phosphonooxybutyrate => 3-Amino-2-oxopropyl phosphate. 2-Amino-3-oxo-4-phosphonooxybutyrate <=> 3-Amino-2-oxopropyl phosphate + CO2 (R07406, EC 1.1.1.262). Catalysed by 4-hydroxythreonine-4-phosphate dehydrogenase: pdxA.
6. 3-Amino-2-oxopropyl phosphate => Pyridoxine phosphate. 3-Amino-2-oxopropyl phosphate + 1-Deoxy-D-xylulose 5-phosphate <=> Pyridoxine phosphate + Orthophosphate + 2 H2O (R05838, EC 2.6.99.2). Catalysed by pyridoxine 5-phosphate synthase: pdxJ (LJN55_17460).
7. Pyridoxine phosphate => Pyridoxal phosphate. Pyridoxine phosphate + Oxygen <=> Hydrogen peroxide + Pyridoxal phosphate (R00278, EC 1.4.3.5). Catalysed by pyridoxamine 5'-phosphate oxidase: pdxH (LJN55_10660).

[De novo pyrimidine biosynthesis, glutamine (+ PRPP) => UMP (module M00051, complete in this genome)]
1. L-Glutamine => Carbamoyl phosphate. 2 ATP + L-Glutamine + HCO3- + H2O <=> 2 ADP + Orthophosphate + L-Glutamate + Carbamoyl phosphate (R00575, EC 6.3.5.5). Catalysed by carbamoyl-phosphate synthase large subunit: carB (LJN55_19605); carbamoyl-phosphate synthase small subunit: carA (LJN55_19610).
2. Carbamoyl phosphate => N-Carbamoyl-L-aspartate. Carbamoyl phosphate + L-Aspartate <=> Orthophosphate + N-Carbamoyl-L-aspartate (R01397, EC 2.1.3.2). Catalysed by aspartate carbamoyltransferase catalytic subunit: pyrB (LJN55_02835); aspartate carbamoyltransferase regulatory subunit: pyrI (LJN55_02830).
3. N-Carbamoyl-L-aspartate => (S)-Dihydroorotate. (S)-Dihydroorotate + H2O <=> N-Carbamoyl-L-aspartate (R01993, EC 3.5.2.3). Catalysed by dihydroorotase: LJN55_20565.
4. (S)-Dihydroorotate => Orotate. (S)-Dihydroorotate + Quinone <=> Orotate + Hydroquinone (R01868, EC 1.3.5.2). Catalysed by dihydroorotate dehydrogenase: pyrD (LJN55_07635).
5. Orotate + 5-Phospho-alpha-D-ribose 1-diphosphate => Orotidine 5'-phosphate. Orotidine 5'-phosphate + Diphosphate <=> Orotate + 5-Phospho-alpha-D-ribose 1-diphosphate (R01870, EC 2.4.2.10). Catalysed by orotate phosphoribosyltransferase: pyrE (LJN55_22930).
6. Orotidine 5'-phosphate => UMP. Orotidine 5'-phosphate <=> UMP + CO2 (R00965, EC 4.1.1.23). Catalysed by orotidine-5'-phosphate decarboxylase: pyrF (LJN55_11015).

[Pyrimidine ribonucleotide biosynthesis, UMP => UDP/UTP,CDP/CTP (module M00052, complete in this genome)]
1. UMP <=> UDP. ATP + UMP <=> ADP + UDP (R00158, EC 2.7.4.22). Catalysed by uridylate kinase: pyrH (LJN55_18850).
2. UDP <=> UTP. ATP + UDP <=> ADP + UTP (R00156, EC 2.7.4.6). Catalysed by nucleoside-diphosphate kinase: ndk (LJN55_17315).
3. UTP => CTP. ATP + UTP + Ammonia <=> ADP + Orthophosphate + CTP (R00571, EC 6.3.4.2). Catalysed by CTP synthase: pyrG (LJN55_18235). Alternatively: ATP + UTP + L-Glutamine + H2O <=> ADP + Orthophosphate + CTP + L-Glutamate (R00573, EC 6.3.4.2). Catalysed by CTP synthase: pyrG.
4. CTP <=> CDP. ATP + CDP <=> ADP + CTP (R00570, EC 2.7.4.6). Catalysed by nucleoside-diphosphate kinase: ndk.

[NAD biosynthesis, aspartate => quinolinate => NAD (module M00115, complete in this genome)]
1. L-Aspartate => Iminoaspartate. L-Aspartate + Oxygen <=> Iminoaspartate + Hydrogen peroxide (R00481, EC 1.4.3.16). Catalysed by L-aspartate oxidase: nadB (LJN55_17510).
2. Iminoaspartate => Quinolinate. Quinolinate + 2 H2O + Orthophosphate <=> Iminoaspartate + Glycerone phosphate (R04292, EC 2.5.1.72). Catalysed by quinolinate synthase: nadA (LJN55_06540).
3. Quinolinate => Nicotinate D-ribonucleotide. Nicotinate D-ribonucleotide + Diphosphate + CO2 <=> Quinolinate + 5-Phospho-alpha-D-ribose 1-diphosphate (R03348, EC 2.4.2.19). Catalysed by nicotinate-nucleotide pyrophosphorylase (carboxylating): nadC (LJN55_19285).
4. Nicotinate D-ribonucleotide => Deamino-NAD+. ATP + Nicotinate D-ribonucleotide <=> Diphosphate + Deamino-NAD+ (R03005, EC 2.7.7.18). Catalysed by nicotinate-nucleotide adenylyltransferase: nadD (LJN55_06120).
5. Deamino-NAD+ => NAD+. ATP + Deamino-NAD+ + Ammonia <=> AMP + Diphosphate + NAD+ (R00189, EC 6.3.1.5). Catalysed by NAD+ synthase: nadE (LJN55_10285).

[Pantothenate biosynthesis, valine/L-aspartate => pantothenate (module M00119, complete in this genome)]
1. L-Valine <=> 3-Methyl-2-oxobutanoic acid. L-Valine + 2-Oxoglutarate <=> 3-Methyl-2-oxobutanoic acid + L-Glutamate (R01214, EC 2.6.1.42). Catalysed by branched-chain amino acid aminotransferase: LJN55_22225.
